Cardiolipin Biosynthesis CL(10:0/10:0/18:2(9Z,11Z)/24:0) (PW177213)

Organism: Homo sapiens
Category: Metabolic

Description:
Cardiolipin (CL) is an important component of the inner mitochondrial membrane where it constitutes about 20% of the total lipid composition. It is essential for the optimal function of numerous enzymes that are involved in mitochondrial energy metabolism (Wikipedia). Cardiolipin biosynthesis occurs mainly in the mitochondria, but there also exists an alternative synthesis route for CDP-diacylglycerol that takes place in the endoplasmic reticulum. This second route may supplement this pathway. All membrane-localized enzymes are coloured dark green in the image. First, dihydroxyacetone phosphate (or glycerone phosphate) from glycolysis is used by the cytosolic enzyme glycerol-3-phosphate dehydrogenase [NAD(+)] to synthesize sn-glycerol 3-phosphate. Second, the mitochondrial outer membrane enzyme glycerol-3-phosphate acyltransferase esterifies an acyl-group to the sn-1 position of sn-glycerol 3-phosphate to form 1-acyl-sn-glycerol 3-phosphate (lysophosphatidic acid or LPA). Third, the enzyme 1-acyl-sn-glycerol-3-phosphate acyltransferase converts LPA into phosphatidic acid (PA or 1,2-diacyl-sn-glycerol 3-phosphate) by esterifying an acyl-group to the sn-2 position of the glycerol backbone. PA is then transferred to the inner mitochondrial membrane to continue cardiolipin synthesis. Fourth, magnesium-dependent phosphatidate cytidylyltransferase catalyzes the conversion of PA into CDP-diacylglycerol. Fifth, CDP-diacylglycerol--glycerol-3-phosphate 3-phosphatidyltransferase synthesizes phosphatidylglycerophosphate (PGP). Sixth, phosphatidylglycerophosphatase and protein-tyrosine phosphatase dephosphorylates PGP to form phosphatidylglycerol (PG). Last, cardiolipin synthase catalyzes the synthesis of cardiolipin by transferring a phosphatidyl group from a second CDP-diacylglycerol to PG. It requires a divalent metal cation cofactor.

References:
PMID 16678169, PMID 21173190, PMID 22409430, PMID 18238778, PMID 16460752